One subsystem of Flavobacterium_sp_S21_bc17_testmultiplegenomes (TheMEMOLab/SalmonMicrobialGenomeAtlas_SMGA), a genome-scale metabolic model of an organism or community that the file does not name: 11 reactions and 11 genes.

1. NAD Kinase, EC 2.7.1.23
   ATP + NAD+ -> ADP + H+ + NADP+  (cytosol)
   Genes: Flavobacterium_sp._S21_bc17__testmultiplegenomes.RAST.CDS.3238

2. NAD kinase (dTTP), EC 2.7.1.23
   dTTP + NAD+ -> dTDP + H+ + NADP+  (cytosol)
   Genes: Flavobacterium_sp._S21_bc17__testmultiplegenomes.RAST.CDS.3238

3. nicotinamide-nucleotide adenylyltransferase, EC 2.7.7.1, 2.7.7.18
   ATP + H+ + NMN -> NAD+ + Diphosphate  (cytosol)
   Genes: Flavobacterium_sp._S21_bc17__testmultiplegenomes.RAST.CDS.3576

4. Nicotinate-Nucleotide Diphosphorylase (Carboxylating), EC 2.4.2.19
   2 H+ + 5-Phospho-alpha-D-ribose 1-diphosphate + quinolinate(2-) -> CO2 + Nicotinate D-ribonucleotide + Diphosphate  (cytosol)
   Genes: Flavobacterium_sp._S21_bc17__testmultiplegenomes.RAST.CDS.2470

5. Nicotinate-Nucleotide Adenylyltransferase, EC 2.7.7.1, 2.7.7.18
   ATP + H+ + Nicotinate D-ribonucleotide -> Deamino-NAD+ + Diphosphate  (cytosol)
   Genes: Flavobacterium_sp._S21_bc17__testmultiplegenomes.RAST.CDS.3576

6. NAD synthase (nh3), EC 6.3.1.5, 6.3.5.1
   ATP + Deamino-NAD+ + Ammonium -> AMP + H+ + NAD+ + Diphosphate  (cytosol)
   Genes: Flavobacterium_sp._S21_bc17__testmultiplegenomes.RAST.CDS.3133

7. Nicotinate-nucleotide dimethylbenzimidazole phosphoribosyltransferase, EC 2.4.2.21
   5,6-Dimethylbenzimidazole + Nicotinate D-ribonucleotide -> N1-(5-Phospho-alpha-D-ribosyl)-5,6-dimethylbenzimidazole + H+ + Nicotinate  (cytosol)

8. nucleotide phosphatase, EC 2.4.2.1
   H+ + Nicotinate + alpha-D-Ribose 1-phosphate <-> Nicotinate D-ribonucleoside + phosphate  (cytosol)
   Genes: Flavobacterium_sp._S21_bc17__testmultiplegenomes.RAST.CDS.639 or Flavobacterium_sp._S21_bc17__testmultiplegenomes.RAST.CDS.1838

9. Nicotinate D-Ribonucleotide Phosphohydrolase, EC 3.1.3.-, 3.1.3.5
   H2O + Nicotinate D-ribonucleotide -> Nicotinate D-ribonucleoside + phosphate  (cytosol)
   Genes: Flavobacterium_sp._S21_bc17__testmultiplegenomes.RAST.CDS.221 or (Flavobacterium_sp._S21_bc17__testmultiplegenomes.RAST.CDS.2458 or Flavobacterium_sp._S21_bc17__testmultiplegenomes.RAST.CDS.2457) or Flavobacterium_sp._S21_bc17__testmultiplegenomes.RAST.CDS.2830

10. Nicotinamide-D-Ribonucleotide Amidohydrolase
   H2O + NMN <-> Ammonium + Nicotinate D-ribonucleotide  (cytosol)
   Genes: Flavobacterium_sp._S21_bc17__testmultiplegenomes.RAST.CDS.2762

11. Purine-Nucleoside Phosphorylase, EC 2.4.2, 2.4.2.1
   phosphate + N-Ribosylnicotinamide <-> H+ + Nicotinamide + alpha-D-Ribose 1-phosphate  (cytosol)
   Genes: Flavobacterium_sp._S21_bc17__testmultiplegenomes.RAST.CDS.1838 or Flavobacterium_sp._S21_bc17__testmultiplegenomes.RAST.CDS.639

Genes: Flavobacterium_sp._S21_bc17__testmultiplegenomes.RAST.CDS.3238, Flavobacterium_sp._S21_bc17__testmultiplegenomes.RAST.CDS.3133, Flavobacterium_sp._S21_bc17__testmultiplegenomes.RAST.CDS.3576, Flavobacterium_sp._S21_bc17__testmultiplegenomes.RAST.CDS.2470, Flavobacterium_sp._S21_bc17__testmultiplegenomes.RAST.CDS.639, Flavobacterium_sp._S21_bc17__testmultiplegenomes.RAST.CDS.1838, Flavobacterium_sp._S21_bc17__testmultiplegenomes.RAST.CDS.221, Flavobacterium_sp._S21_bc17__testmultiplegenomes.RAST.CDS.2458, Flavobacterium_sp._S21_bc17__testmultiplegenomes.RAST.CDS.2457, Flavobacterium_sp._S21_bc17__testmultiplegenomes.RAST.CDS.2830, Flavobacterium_sp._S21_bc17__testmultiplegenomes.RAST.CDS.2762

Subsystem: NAD metabolism